EMBL GEMs Roseburia inulinivorans DSM 16841: Xylan Metabolism
Organism: Roseburia inulinivorans DSM 16841
4 reactions and 2 genes.
The model file names no subsystems; reactions are grouped by the subsystem or pathway that their identifiers have in BiGG, VMH, KEGG or MetaCyc, so a group may be only a fragment of its pathway.

1. Alpha-glucuronidase, de-branching xylan
   H2O + Xylan (4 backbone units, 1 glcur side chain) ⇌ D-Glucuronate + Xylotetraose  (cytosol)

2. Exo-xylosidase
   3 H2O + Xylotetraose ⇌ 4 D-Xylose  (cytosol)
   Genes: LK408_RS10665 or LK408_RS07870

3. Exo-xylosidase
   2 H2O + Xylotriose ⇌ 3 D-Xylose  (cytosol)
   Genes: LK408_RS10665 or LK408_RS07870

4. Exo-xylosidase
   H2O + Xylobiose ⇌ 2 D-Xylose  (cytosol)
   Genes: LK408_RS10665 or LK408_RS07870